P3_C3 (Mvgnu/glyclact): Metabolite Repair
Organism: an organism or community that the file does not name
6 reactions and 1 gene.
The model file names no subsystems; reactions are grouped by the subsystem or pathway that their identifiers have in BiGG, VMH, KEGG or MetaCyc, so a group may be only a fragment of its pathway.

- H2O + NADH -> (R)-NADHX in the cytosol. NADH hydratase, spontaneous (no gene).
- Adenosine 5'-(3-{5-[(2S)-5-carbamoyl-2-hydroxy-3,4-dihydropyridin-1-yl]-5-deoxy-?-D-ribofuranosyl} dihydrogen diphosphate) <-> (R)-NADHX in the cytosol. NADHX epimerase, encoded by POJMIMBI_00267.
- ADP + Adenosine 5'-(3-{5-[(2S)-5-carbamoyl-2-hydroxy-3,4-dihydropyridin-1-yl]-5-deoxy-?-D-ribofuranosyl} dihydrogen diphosphate) -> AMP + H+ + NADH + Phosphate in the cytosol. NADHX dehydratase, encoded by POJMIMBI_00267.
- H2O + NADPH -> (R)-NADPHX in the cytosol. NADPH hydratase, spontaneous (no gene).
- (R)-NADPHX <-> (S)-NADPHX in the cytosol. NADPHX epimerase, encoded by POJMIMBI_00267.
- ADP + (S)-NADPHX -> AMP + H+ + NADPH + Phosphate in the cytosol. NADPHX dehydratase, encoded by POJMIMBI_00267.